Generated by homology with MetaCyc database (JunGeng/Microbiota-D3): factor 430 biosynthesis
Organism: Clostridium sp. HGF2
3 reactions and 1 gene.

- S-Adenosyl-L-methionine + uroporphyrinogen-III => S-adenosyl-L-homocysteine + precorrin-1 + H+ in the system. uroporphyrinogen-III C-methyltransferase;uroporphyrin-III (C2)-methyltransferase;S-adenosyl-L-methionine:uroporphyrinogen-III C-methyltransferase;uroporphyrinogen-III (C2)-methyltransferase, encoded by WP_009589083.1. Rhea 19090; KEGG R07237.
- precorrin-1 + S-Adenosyl-L-methionine => S-adenosyl-L-homocysteine + precorrin-2 in the system. uroporphyrinogen-III (C7)-methyltransferase;uroporphyrin-III (C7)-methyltransferase;precorrin-1 C-methyltransferase;S-adenosyl-L-methionine:precorrin-1 C-methyltransferase, encoded by WP_009589083.1. Rhea 21973; KEGG R07238.
- precorrin-2 + NAD+ => NADH + 2 H+ + sirohydrochlorin in the system. precorrin-2 dehydrogenase (EC 1.3.1.76), encoded by WP_009589083.1. Rhea 15613; KEGG R03947.